# 2-Oxocarboxylic acid metabolism - Thalassolituus hydrocarboniclasticus
KEGG pathway twan01210
Organism: Thalassolituus hydrocarboniclasticus (Prokaryotes > Bacteria > other Gammaproteobacteria > Thalassolituus)
The steps and any description are KEGG's general ones. This genome's genes are matched to them by orthology.
Only part of this genome's gene assignments is listed here.
Class: Pathway map

Valine/isoleucine biosynthesis, pyruvate => valine / 2-oxobutanoate => isoleucine (module M00019, complete in this genome)
Step 1: Pyruvate => (S)-2-Acetolactate. (S)-2-Acetolactate + CO2 <=> 2 Pyruvate (R00226, EC 2.2.1.6). Catalysed by acetolactate synthase I/II/III large subunit: HUF19_16260; acetolactate synthase I/III small subunit: ilvN (HUF19_04035).
Step 2: (S)-2-Acetolactate <=> 3-Hydroxy-3-methyl-2-oxobutanoic acid (R05071, EC 1.1.1.86). Catalysed by ketol-acid reductoisomerase: ilvC (HUF19_02375).
Step 3: 3-Hydroxy-3-methyl-2-oxobutanoic acid => (R)-2,3-Dihydroxy-3-methylbutanoate. (R)-2,3-Dihydroxy-3-methylbutanoate + NADP+ <=> 3-Hydroxy-3-methyl-2-oxobutanoic acid + NADPH + H+ (R04440, EC 1.1.1.86). Catalysed by ketol-acid reductoisomerase: ilvC.
  Alternative to steps 2-3: (S)-2-Acetolactate => (R)-2,3-Dihydroxy-3-methylbutanoate. (R)-2,3-Dihydroxy-3-methylbutanoate + NADP+ <=> (S)-2-Acetolactate + NADPH + H+ (R04439, EC 1.1.1.86). Catalysed by ketol-acid reductoisomerase: ilvC.
Step 4: (R)-2,3-Dihydroxy-3-methylbutanoate => 3-Methyl-2-oxobutanoic acid. (R)-2,3-Dihydroxy-3-methylbutanoate <=> 3-Methyl-2-oxobutanoic acid + H2O (R04441, EC 4.2.1.9). Catalysed by dihydroxy-acid dehydratase: ilvD (HUF19_01425).
Step 5: 3-Methyl-2-oxobutanoic acid <=> L-Valine. Reaction R01214.
Step 6: New starting compound: 2-Oxobutanoate => (S)-2-Aceto-2-hydroxybutanoate. Pyruvate + 2-Oxobutanoate <=> (S)-2-Aceto-2-hydroxybutanoate + CO2 (R08648, EC 2.2.1.6). Catalysed by acetolactate synthase I/II/III large subunit: HUF19_16260; acetolactate synthase I/III small subunit: ilvN.
Step 7: (S)-2-Aceto-2-hydroxybutanoate <=> (R)-3-Hydroxy-3-methyl-2-oxopentanoate (R05069, EC 1.1.1.86). Catalysed by ketol-acid reductoisomerase: ilvC.
Step 8: (R)-3-Hydroxy-3-methyl-2-oxopentanoate => (R)-2,3-Dihydroxy-3-methylpentanoate. (R)-2,3-Dihydroxy-3-methylpentanoate + NADP+ <=> (R)-3-Hydroxy-3-methyl-2-oxopentanoate + NADPH + H+ (R05068, EC 1.1.1.86). Catalysed by ketol-acid reductoisomerase: ilvC.
Step 9: (R)-2,3-Dihydroxy-3-methylpentanoate => (S)-3-Methyl-2-oxopentanoic acid. (R)-2,3-Dihydroxy-3-methylpentanoate <=> (S)-3-Methyl-2-oxopentanoic acid + H2O (R05070, EC 4.2.1.9). Catalysed by dihydroxy-acid dehydratase: ilvD.
Step 10: (S)-3-Methyl-2-oxopentanoic acid <=> L-Isoleucine. Reaction R02199.

Citrate cycle, first carbon oxidation, oxaloacetate => 2-oxoglutarate (module M00010, complete in this genome)
Step 1: Oxaloacetate + Acetyl-CoA => Citrate. Citrate + CoA <=> Acetyl-CoA + H2O + Oxaloacetate (R00351, EC 2.3.3.1, 2.3.3.5). Catalysed by citrate synthase: gltA (HUF19_07870); 2-methylcitrate synthase: prpC (HUF19_08470).
Step 2: Citrate => Isocitrate. Citrate <=> cis-Aconitate + H2O (R01325, EC 4.2.1.3). Catalysed by aconitate hydratase: acnA (HUF19_09540); aconitate hydratase 2 / 2-methylisocitrate dehydratase: HUF19_09520, HUF19_09560. Then: Isocitrate <=> cis-Aconitate + H2O (R01900, EC 4.2.1.3). Catalysed by aconitate hydratase: acnA; aconitate hydratase 2 / 2-methylisocitrate dehydratase: HUF19_09520, HUF19_09560. Alternatively: Citrate <=> Isocitrate (R01324, EC 4.2.1.3). Catalysed by aconitate hydratase: acnA; aconitate hydratase 2 / 2-methylisocitrate dehydratase: HUF19_09520, HUF19_09560.
Step 3: Isocitrate => 2-Oxoglutarate. Isocitrate + NADP+ <=> Oxalosuccinate + NADPH + H+ (R01899, EC 1.1.1.42). Catalysed by isocitrate dehydrogenase: HUF19_08890. Then: Oxalosuccinate <=> 2-Oxoglutarate + CO2 (R00268, EC 1.1.1.42). Catalysed by isocitrate dehydrogenase: HUF19_08890. Alternatively: Isocitrate + NADP+ <=> 2-Oxoglutarate + CO2 + NADPH + H+ (R00267, EC 1.1.1.42). Catalysed by isocitrate dehydrogenase: HUF19_08890.

Ornithine biosynthesis, glutamate => ornithine (module M00028, complete in this genome)
Step 1: L-Glutamate => N-Acetyl-L-glutamate. Acetyl-CoA + L-Glutamate <=> CoA + N-Acetyl-L-glutamate (R00259, EC 2.3.1.1). Catalysed by glutamate N-acetyltransferase / amino-acid N-acetyltransferase: argJ (HUF19_04785); amino-acid N-acetyltransferase: argA (HUF19_17245).
Step 2: N-Acetyl-L-glutamate => N-Acetyl-L-glutamate 5-phosphate. ATP + N-Acetyl-L-glutamate <=> ADP + N-Acetyl-L-glutamate 5-phosphate (R02649, EC 2.7.2.8). Catalysed by acetylglutamate kinase: argB (HUF19_17530).
Step 3: N-Acetyl-L-glutamate 5-phosphate => N-Acetyl-L-glutamate 5-semialdehyde. Reaction R03443.
Step 4: N-Acetyl-L-glutamate 5-semialdehyde => N-Acetylornithine. N-Acetylornithine + 2-Oxoglutarate <=> N-Acetyl-L-glutamate 5-semialdehyde + L-Glutamate (R02283, EC 2.6.1.11). Catalysed by acetylornithine/N-succinyldiaminopimelate aminotransferase: HUF19_12485.
Step 5: N-Acetylornithine => L-Ornithine. N-Acetylornithine + H2O <=> Acetate + L-Ornithine (R00669, EC 3.5.1.16). Catalysed by acetylornithine deacetylase: argE (HUF19_17240). Alternatively: N-Acetylornithine + L-Glutamate <=> L-Ornithine + N-Acetyl-L-glutamate (R02282, EC 2.3.1.35). Catalysed by glutamate N-acetyltransferase / amino-acid N-acetyltransferase: argJ.

Leucine biosynthesis, 2-oxoisovalerate => 2-oxoisocaproate (module M00432, complete in this genome)
Step 1: 3-Methyl-2-oxobutanoic acid + Acetyl-CoA => alpha-Isopropylmalate. alpha-Isopropylmalate + CoA <=> Acetyl-CoA + 3-Methyl-2-oxobutanoic acid + H2O (R01213, EC 2.3.3.13). Catalysed by 2-isopropylmalate synthase: HUF19_02450.
Step 2: alpha-Isopropylmalate => (2R,3S)-3-Isopropylmalate. alpha-Isopropylmalate <=> 2-Isopropylmaleate + H2O (R03968, EC 4.2.1.33). Catalysed by 3-isopropylmalate/(R)-2-methylmalate dehydratase large subunit: leuC (HUF19_07950); 3-isopropylmalate/(R)-2-methylmalate dehydratase small subunit: leuD (HUF19_07955). Then: (2R,3S)-3-Isopropylmalate <=> 2-Isopropylmaleate + H2O (R04001, EC 4.2.1.33). Catalysed by 3-isopropylmalate/(R)-2-methylmalate dehydratase large subunit: leuC; 3-isopropylmalate/(R)-2-methylmalate dehydratase small subunit: leuD.
Step 3: (2R,3S)-3-Isopropylmalate => 4-Methyl-2-oxopentanoate. (2R,3S)-3-Isopropylmalate + NAD+ <=> (2S)-2-Isopropyl-3-oxosuccinate + NADH + H+ (R04426, EC 1.1.1.85). Catalysed by 3-isopropylmalate dehydrogenase: leuB (HUF19_07960). Then: 4-Methyl-2-oxopentanoate + CO2 <=> (2S)-2-Isopropyl-3-oxosuccinate (R01652). Non-enzymatic.

Ectoine biosynthesis, aspartate => ectoine (module M00033, complete in this genome)
Step 1: L-Aspartate => 4-Phospho-L-aspartate. ATP + L-Aspartate <=> ADP + 4-Phospho-L-aspartate (R00480, EC 2.7.2.4). Catalysed by aspartate kinase: HUF19_14960.
Step 2: 4-Phospho-L-aspartate => L-Aspartate 4-semialdehyde. L-Aspartate 4-semialdehyde + Orthophosphate + NADP+ <=> 4-Phospho-L-aspartate + NADPH + H+ (R02291, EC 1.2.1.11). Catalysed by aspartate-semialdehyde dehydrogenase: asd (HUF19_07965).
Step 3: L-Aspartate 4-semialdehyde => L-2,4-Diaminobutanoate. L-Glutamate + L-Aspartate 4-semialdehyde <=> 2-Oxoglutarate + L-2,4-Diaminobutanoate (R06977, EC 2.6.1.76). Catalysed by diaminobutyrate-2-oxoglutarate transaminase: ectB (HUF19_00950).
Step 4: L-2,4-Diaminobutanoate => N(gamma)-Acetyldiaminobutyrate. L-2,4-Diaminobutanoate + Acetyl-CoA <=> N(gamma)-Acetyldiaminobutyrate + CoA (R06978, EC 2.3.1.178). Catalysed by L-2,4-diaminobutyric acid acetyltransferase: ectA (HUF19_00955).
Step 5: N(gamma)-Acetyldiaminobutyrate => Ectoine. Reaction R06979.

Isoleucine biosynthesis, pyruvate => 2-oxobutanoate (module M00535, partly present)
Step 1: Pyruvate => (R)-2-Methylmalate. Reaction R07399.
Step 2: (R)-2-Methylmalate => 2-Methylmaleate. (R)-2-Methylmalate <=> 2-Methylmaleate + H2O (R03896, EC 4.2.1.35). Catalysed by 3-isopropylmalate/(R)-2-methylmalate dehydratase large subunit: leuC; 3-isopropylmalate/(R)-2-methylmalate dehydratase small subunit: leuD.
Step 3: 2-Methylmaleate => D-erythro-3-Methylmalate. 2-Methylmaleate + H2O <=> D-erythro-3-Methylmalate (R03898, EC 4.2.1.35). Catalysed by 3-isopropylmalate/(R)-2-methylmalate dehydratase large subunit: leuC; 3-isopropylmalate/(R)-2-methylmalate dehydratase small subunit: leuD.
Step 4: D-erythro-3-Methylmalate => 2-Oxobutanoate. 2-Oxobutanoate + CO2 + NADH + H+ <=> D-erythro-3-Methylmalate + NAD+ (R00994, EC 1.1.1.85). Catalysed by 3-isopropylmalate dehydrogenase: leuB.

Further reactions
  2-Oxoglutarate <=> L-Glutamate. L-Alanine + 2-Oxoglutarate <=> Pyruvate + L-Glutamate (R00258, EC 2.6.1.2). Catalysed by alanine-synthesizing transaminase: HUF19_09500.
  2-Oxoglutarate => Succinyl-CoA. 2-Oxoglutarate + CoA + NAD+ <=> Succinyl-CoA + CO2 + NADH + H+ (R08549, EC 1.2.1.105). Catalysed by 2-oxoglutarate dehydrogenase E1 component: HUF19_07895; dihydrolipoyl dehydrogenase: lpdA (HUF19_07905); 2-oxoglutarate dehydrogenase E2 component (dihydrolipoamide succinyltransferase): odhB (HUF19_07900).
  2-Oxoadipate => Glutaryl-CoA. 2-Oxoadipate + CoA + NAD+ <=> Glutaryl-CoA + CO2 + NADH + H+ (R01933, EC 1.2.1.-). Catalysed by dihydrolipoyl dehydrogenase: lpdA; 2-oxoglutarate dehydrogenase E2 component (dihydrolipoamide succinyltransferase): odhB.
  Pyruvate => Acetyl-CoA. Pyruvate + CoA + NAD+ <=> Acetyl-CoA + CO2 + NADH + H+ (R00209, EC 1.2.1.104). Catalysed by pyruvate dehydrogenase E1 component: aceE (HUF19_09800), aceE (HUF19_13930); dihydrolipoyl dehydrogenase: lpdA; pyruvate dehydrogenase E2 component (dihydrolipoyllysine-residue acetyltransferase): aceF (HUF19_09795), aceF (HUF19_13925).
  3-Methyl-2-oxobutanoic acid => 2-Methylpropanoyl-CoA. 3-Methyl-2-oxobutanoic acid + CoA + NAD+ <=> 2-Methylpropanoyl-CoA + CO2 + NADH + H+ (R01210, EC 1.2.1.25). Catalysed by 2-oxoisovalerate dehydrogenase E1 component subunit alpha: pdhA (HUF19_10190); dihydrolipoyl dehydrogenase: lpdA.
  (S)-3-Methyl-2-oxopentanoic acid => (S)-2-Methylbutanoyl-CoA. (S)-3-Methyl-2-oxopentanoic acid + CoA + NAD+ <=> (S)-2-Methylbutanoyl-CoA + CO2 + NADH + H+ (R03171, EC 1.2.1.25). Catalysed by 2-oxoisovalerate dehydrogenase E1 component subunit alpha: pdhA; dihydrolipoyl dehydrogenase: lpdA.
  alpha-Isopropylmalate => (2R,3S)-3-Isopropylmalate. (2R,3S)-3-Isopropylmalate <=> alpha-Isopropylmalate (R10170, EC 4.2.1.33). Catalysed by 3-isopropylmalate/(R)-2-methylmalate dehydratase large subunit: leuC; 3-isopropylmalate/(R)-2-methylmalate dehydratase small subunit: leuD.
  (2R,3S)-3-Isopropylmalate => 4-Methyl-2-oxopentanoate. (2R,3S)-3-Isopropylmalate + NAD+ <=> 4-Methyl-2-oxopentanoate + CO2 + NADH + H+ (R10052, EC 1.1.1.85). Catalysed by 3-isopropylmalate dehydrogenase: leuB.
  4-Methyl-2-oxopentanoate => 3-Methylbutanoyl-CoA. 4-Methyl-2-oxopentanoate + CoA + NAD+ <=> 3-Methylbutanoyl-CoA + CO2 + NADH + H+ (R01651, EC 1.2.1.25). Catalysed by 2-oxoisovalerate dehydrogenase E1 component subunit alpha: pdhA; dihydrolipoyl dehydrogenase: lpdA.
  2-(2'-Methylthio)ethylmalic acid <=> 3-(2'-Methylthio)ethylmalic acid (R08620, EC 4.2.1.170). Catalysed by 3-isopropylmalate/(R)-2-methylmalate dehydratase large subunit: leuC.
  2-(3'-Methylthio)propylmalic acid <=> 3-(3'-Methylthio)propylmalic acid (R08624, EC 4.2.1.170). Catalysed by 3-isopropylmalate/(R)-2-methylmalate dehydratase large subunit: leuC.
  2-(4'-Methylthio)butylmalic acid <=> 3-(4'-Methylthio)butylmalic acid (R08628, EC 4.2.1.170). Catalysed by 3-isopropylmalate/(R)-2-methylmalate dehydratase large subunit: leuC.
  2-(5'-Methylthio)pentylmalic acid <=> 3-(5'-Methylthio)pentylmalic acid (R08634, EC 4.2.1.170). Catalysed by 3-isopropylmalate/(R)-2-methylmalate dehydratase large subunit: leuC.
  2-(6'-Methylthio)hexylmalic acid <=> 3-(6'-Methylthio)hexylmalic acid (R08641, EC 4.2.1.170). Catalysed by 3-isopropylmalate/(R)-2-methylmalate dehydratase large subunit: leuC.
  2-(7'-Methylthio)heptylmalic acid <=> 3-(7'-Methylthio)heptylmalic acid (R08645, EC 4.2.1.170). Catalysed by 3-isopropylmalate/(R)-2-methylmalate dehydratase large subunit: leuC.

Modules complete in this genome
  Valine/isoleucine biosynthesis, pyruvate => valine / 2-oxobutanoate => isoleucine (M00019)
  Ornithine biosynthesis, glutamate => ornithine (M00028)
  Ectoine biosynthesis, aspartate => ectoine (M00033)
  Citrate cycle, first carbon oxidation, oxaloacetate => 2-oxoglutarate (M00010)
  Citrate cycle, second carbon oxidation, 2-oxoglutarate => oxaloacetate (M00011)
  Leucine biosynthesis, 2-oxoisovalerate => 2-oxoisocaproate (M00432)
  Pyruvate oxidation, pyruvate => acetyl-CoA (M00307)
